Acetobacter_nitrogenifigens_DSM_23921_SEED_model (sandialabs/RetSynth): Cysteine and methionine metabolism
Organism: Acetobacter nitrogenifigens DSM 23921 = NBRC 105050
24 reactions and 23 genes.
The model file names no subsystems; reactions are grouped by the subsystem or pathway that their identifiers have in BiGG, VMH, KEGG or MetaCyc, so a group may be only a fragment of its pathway.

1. S-Adenosyl-L-homocysteine homocysteinylribohydrolase (rxn00143_c0), EC 3.2.2.9
   H2O + S-Adenosyl-homocysteine ⇌ Adenine + S-Ribosylhomocysteine  (cytosol_0)
   Genes: kb|g.206997.CDS.2596 and kb|g.206997.CDS.2596

2. 5'-Methylthioadenosine:orthophosphate (rxn01022_c0), EC 2.4.2.28
   H+ + 5-Methylthioadenosine + Phosphate ⇌ Adenine + methylthioribose-1-phosphate  (cytosol_0)
   Genes: kb|g.206997.CDS.3390

3. Methylthioadenosine methylthioribohydrolase (rxn01021_c0), EC 3.2.2.16
   5-Methylthioadenosine + H2O ⇌ 5-Methylthio-D-ribose + Adenine  (cytosol_0)
   Genes: kb|g.206997.CDS.2596 and kb|g.206997.CDS.2596

4. ATP:S5-methyl-5-thio-D-ribose 1-phosphotransferase (rxn02894_c0), EC 2.7.1.100
   5-Methylthio-D-ribose + ATP ⇌ methylthioribose-1-phosphate + ADP  (cytosol_0)
   Genes: kb|g.206997.CDS.3905

5. 5-Methylthio-5-deoxy-D-ribose-1-phosphate ketol-isomerase (rxn03057_c0), EC 5.3.1.23
   methylthioribose-1-phosphate ⇌ methylthioribulose-1-phosphate  (cytosol_0)
   Genes: kb|g.206997.CDS.2729

6. S-Methyl-5-thio-D-ribulose-1-phosphate hydro-lyase (rxn05104_c0), EC 4.2.1.109
   methylthioribulose-1-phosphate → H2O + 2,3-diketo5-methylthio-1-phosphopentane  (cytosol_0)
   Genes: kb|g.206997.CDS.991

7. 2,3-diketo-5-methylthiopentyl-1-phosphate enolase (rxn05105_c0), EC 3.1.3.77
   2,3-diketo5-methylthio-1-phosphopentane ⇌ H+ + 2-Hydroxy-3-keto-5-methylthiopentenyl-1-phosphate  (cytosol_0)
   Genes: kb|g.206997.CDS.1470

8. 2-hydroxy-3-keto-5-methylthiopentenyl-1-phosphate phophatase (rxn05106_c0), EC 3.1.3.77
   H2O + 2-Hydroxy-3-keto-5-methylthiopentenyl-1-phosphate → H+ + Phosphate + 1,2-dihydroxy-3-keto-5-methylthiopentene  (cytosol_0)
   Genes: kb|g.206997.CDS.1470

9. 1,2-dihydroxy-5-(methylthio)pent-1-en-3-one:oxygen oxidoreductase (rxn05092_c0), EC 1.13.11.54
   1,2-dihydroxy-3-keto-5-methylthiopentene + O2 → H+ + 4-methylthio 2-oxobutyrate + Formate  (cytosol_0)
   Genes: kb|g.206997.CDS.1831

10. Succinyl-CoA:L-homoserine O-succinyltransferase (rxn01304_c0), EC 2.3.1.46
   Succinyl-CoA + L-Homoserine → CoA + O-Succinyl-L-homoserine  (cytosol_0)
   Genes: kb|g.206997.CDS.3906

11. O-Succinyl-L-homoserine succinate-lyase (adding cysteine) (rxn05957_c0), EC 2.5.1.48
   H2S + O-Succinyl-L-homoserine → H+ + Succinate + Homocysteine  (cytosol_0)
   Genes: kb|g.206997.CDS.1550

12. 5-Methyltetrahydropteroyltri-L-glutamate:L-homocysteine (rxn03052_c0), EC 2.1.1.14
   Homocysteine + 5-Methyltetrahydropteroyltri-L-glutamate ⇌ Tetrahydropteroyltri-L-glutamate + L-Methionine  (cytosol_0)
   Genes: kb|g.206997.CDS.1819

13. 5-Methyltetrahydrofolate:L-homocysteine S-methyltransferase (rxn00693_c0), EC 2.1.1.14
   5-Methyltetrahydrofolate + Homocysteine ⇌ L-Methionine + Tetrahydrofolate  (cytosol_0)
   Genes: kb|g.206997.CDS.3795

14. ATP:L-methione S-adenosyltransferase (rxn00126_c0), EC 2.5.1.6
   L-Methionine + ATP + H2O → Phosphate + S-Adenosyl-L-methionine + PPi  (cytosol_0)
   Genes: kb|g.206997.CDS.208

15. S-Adenosyl-L-methionine carboxy-lyase (rxn00127_c0), EC 4.1.1.50
   H+ + S-Adenosyl-L-methionine → CO2 + S-Adenosylmethioninamine  (cytosol_0)
   Genes: kb|g.206997.CDS.1334

16. S-Adenosylmethioninamine:putrescine 3-aminopropyltransferase (rxn01406_c0), EC 2.5.1.16
   Putrescine + S-Adenosylmethioninamine → H+ + 5-Methylthioadenosine + Spermidine  (cytosol_0)
   Genes: kb|g.206997.CDS.1340

17. L-methionine:oxidized-thioredoxin S-oxidoreductase (rxn06077_c0), EC 1.8.4.13
   trdox + L-Methionine + H2O ⇌ L-Methionine S-oxide + trdrd  (cytosol_0)
   Genes: kb|g.206997.CDS.3088 or kb|g.206997.CDS.1402

18. O-Acetyl-L-homoserine acetate-lyase (adding methanethiol) (rxn06078_c0), EC 2.5.1.49
   O-Acetyl-L-homoserine + H2S2O3 + trdrd → trdox + Homocysteine + Sulfite + Acetate  (cytosol_0)
   Genes: kb|g.206997.CDS.1550

19. S-Adenosyl-L-homocysteine hydrolase (rxn00141_c0), EC 3.3.1.1
   H2O + S-Adenosyl-homocysteine ⇌ Adenosine + Homocysteine  (cytosol_0)
   Genes: kb|g.206997.CDS.3750

20. serine O-acetyltransferase (rxn00423_c0), EC 2.3.1.30
   L-Serine + Acetyl-CoA → CoA + O-Acetyl-L-serine  (cytosol_0)
   Genes: kb|g.206997.CDS.1324

21. O3-Acetyl-L-serine acetate-lyase (adding hydrogen sulfide) (rxn00649_c0), EC 2.5.1.47
   H2S + O-Acetyl-L-serine → H+ + L-Cysteine + Acetate  (cytosol_0)
   Genes: kb|g.206997.CDS.2507 or kb|g.206997.CDS.3649

22. L-Cysteine L-homocysteine-lyase (deaminating) (rxn00566_c0), EC 4.1.99.1
   L-Cysteine + H2O → Pyruvate + NH3 + H2S  (cytosol_0)
   Genes: kb|g.206997.CDS.1440

23. O-Acetyl-L-homoserine acetate-lyase (adding methanethiol) (rxn00952_c0), EC 4.2.99.10
   O-Acetyl-L-homoserine + H2S → H+ + Homocysteine + Acetate  (cytosol_0)
   Genes: kb|g.206997.CDS.1550

24. Acetyl-CoA:L-homoserine O-acetyltransferase (rxn01303_c0), EC 2.3.1.31
   L-Homoserine + Acetyl-CoA → O-Acetyl-L-homoserine + CoA  (cytosol_0)
   Genes: kb|g.206997.CDS.2965 or kb|g.206997.CDS.3616

Genes: kb|g.206997.CDS.1550, kb|g.206997.CDS.1819, kb|g.206997.CDS.2507, kb|g.206997.CDS.3649, kb|g.206997.CDS.1340, kb|g.206997.CDS.2596, kb|g.206997.CDS.1470, kb|g.206997.CDS.3390, kb|g.206997.CDS.3795, kb|g.206997.CDS.3905, kb|g.206997.CDS.3906, kb|g.206997.CDS.991, kb|g.206997.CDS.2729, kb|g.206997.CDS.1831, kb|g.206997.CDS.1324, kb|g.206997.CDS.1440, kb|g.206997.CDS.2965, kb|g.206997.CDS.3616, kb|g.206997.CDS.208, kb|g.206997.CDS.1334, kb|g.206997.CDS.3750, kb|g.206997.CDS.3088, kb|g.206997.CDS.1402